One subsystem of ccme_p (ZOROLOLO/Chroococcidiopsis_GEM), a genome-scale metabolic model of an organism or community that the file does not name: 5 reactions and 3 genes.

reaction | equation | compartment | EC | gene rule | PMID
protoheme ferro-lyase (protoporphyrin-forming) | Fe2+ + Protoporphyrin <=> 2 H+ + Heme | cytosol | 4.98.1.1 | NZ_CP083761_1_986 | -
Uroporphyrinogen-III carboxy-lyase | 4 H+ + UroporphyrinogenIII => 4 CO2 + CoproporphyrinogenIII | cytosol | 4.1.1.37 | NZ_CP083761_1_2324 | -
Coproporphyrinogen:oxygen oxidoreductase(decarboxylating) | 2 H+ + O2 + CoproporphyrinogenIII => 2 H2O + 2 CO2 + ProtoporphyrinogenIX | cytosol | 1.3.3.3 | NZ_CP083761_1_1796 | -
coproporphyrinogen oxidase | 2 H+ + 2 O2 + CoproporphyrinogenIII => 2 CO2 + 2 H2O2 + ProtoporphyrinogenIX | cytosol | 1.3.3.3 | NZ_CP083761_1_1796 | -
Uroporphyrinogen I carboxy-lyase | 4 H+ + UroporphyrinogenI => 4 CO2 + CoproporphyrinogenI | cytosol | 4.1.1.37 | NZ_CP083761_1_2324 | -

Subsystem: heme b biosynthesis V (aerobic)